Tryptophan metabolism in Escherichia coli FRIK1997
Subsystem of AGORA2 Escherichia coli FRIK1997, a genome-scale metabolic model of Escherichia coli FRIK1997, version 2.01. It holds 18 reactions and 25 genes.

1. 5-Hydroxy-L-Tryptophan Decarboxy-Lyase, EC 4.1.1.28
   5-hydroxy-L-tryptophan + H+ => CO2 + Serotonin  (cytosol)
   Genes: WP_001005582.1 or BC48_RS26685

2. 5-Hydroxykynurenamine Decarboxy-Lyase, EC 4.1.1.28
   5-hydroxykynurenine + H+ => 5-Hydroxykynurenamine + CO2  (cytosol)
   Genes: BC48_RS26685 or WP_001005582.1

3. Acetyl Coenzyme A C-Acetyltransferase, EC 2.3.1.9
   2 Acetyl-CoA <=> Acetoacetyl-CoA + CoA  (cytosol)
   Genes: (BC48_RS26050 or BC48_RS17765) or (BC48_RS20260 or BC48_RS26050 or BC48_RS17765 or WP_000656027.1)

4. anthranilate synthase, EC 4.1.3.27
   chorismate + L-glutamine => anthranilate + L-glutamate + H+ + Pyruvate  (cytosol)
   Genes: 1005480.3.1950_2_5.peg or 1005480.3.1951_1.peg

5. anthranilate phosphoribosyltransferase, EC 2.4.2.18
   anthranilate + 5-Phospho-alpha-D-ribose 1-diphosphate => Diphosphate + N-(5-Phospho-D-ribosyl)anthranilate  (cytosol)
   Genes: 1005480.3.1950_2_5.peg

6. phosphoribosylanthranilate isomerase, EC 5.3.1.24
   N-(5-Phospho-D-ribosyl)anthranilate <=> 1-(2-Carboxyphenylamino)-1-deoxy-D-ribulose 5-phosphate  (cytosol)
   Genes: 1005480.3.1949_9_6.peg

7. indole-3-glycerol-phosphate synthase, EC 4.1.1.48
   1-(2-Carboxyphenylamino)-1-deoxy-D-ribulose 5-phosphate + H+ => C-(3-Indolyl)-glycerol 3-phosphate + CO2 + H2O  (cytosol)
   Genes: 1005480.3.1949_9_6.peg

8. tryptophan synthase (indoleglycerol phosphate), EC 4.2.1.20
   C-(3-Indolyl)-glycerol 3-phosphate + L-serine => Glyceraldehyde 3-phosphate + H2O + L-tryptophan  (cytosol)
   Genes: 1005480.3.1947_10.peg or 1005480.3.1948_11.peg

9. (1S,2R)-1-C-(indol-3-yl)glycerol 3-phosphate, EC 4.2.1.20
   C-(3-Indolyl)-glycerol 3-phosphate <=> Glyceraldehyde 3-phosphate + Indole  (cytosol)
   Genes: (BC48_RS10685 and BC48_RS10680) or BC48_RS02915

10. tryptophan synthase (indole), EC 4.2.1.122, 4.2.1.20
   Indole + L-serine => H2O + L-tryptophan  (cytosol)
   Genes: (BC48_RS10685 and BC48_RS10680) or BC48_RS02915

11. L-Tryptophan Decarboxy-Lyase, EC 4.1.1.28
   H+ + L-tryptophan => CO2 + Tryptamine  (cytosol)
   Genes: BC48_RS26685 or WP_001005582.1

12. Tryptophan 2-monooxygenase, EC 1.13.12.3
   O2 + L-tryptophan => CO2 + H2O + Indole-3-acetamide  (cytosol)

13. Tryptophanase (L-tryptophan) irreversible
   H2O + L-tryptophan => Indole + Ammonium + Pyruvate  (cytosol)

14. anthranilate synthase 2, EC 4.1.3.27
   chorismate + Ammonium => anthranilate + H2O + H+ + Pyruvate  (cytosol)
   Genes: (BC48_RS10695 and BC48_RS10700) or (BC48_RS02725 or WP_000052201.1)

15. 5-(2-Formylethyl)-4,6-dihydroxypicolinate: NADP+ Oxidoreductase
   5-(beta-Formylethyl)-4,6-dihydroxypicolinate + H2O + NADP+ <=> 5-(beta-Carboxyethyl)-4,6-dihydroxypicolinate + 2 H+ + NADPH  (cytosol)
   Genes: BC48_RS23295 or WP_000799956.1

16. 5-(2-Formylethyl)-4,6-dihydroxypicolinate: NAD+ Oxidoreductase
   5-(beta-Formylethyl)-4,6-dihydroxypicolinate + H2O + NAD+ <=> 5-(beta-Carboxyethyl)-4,6-dihydroxypicolinate + 2 H+ + NADH  (cytosol)
   Genes: BC48_RS23295 or WP_000799956.1

17. Catalase, EC 1.11.1.6
   2 3-hydroxyanthranilate + 4 O2 => Cinnavalininate + 2 Hydrogen peroxide + 4 H+ + 2 superoxide  (cytosol)
   Genes: BC48_RS13205 or BC48_RS26615 or BC48_RS07910 or WP_000488340.1

18. Picolinic Acid Decarboxylase, EC 4.1.1.45
   cis,cis-2-amino-3-(3-oxoprop-1-enyl)but-2-enedioate + H+ => 2-aminomuconate 6-semialdehyde(1-) + CO2  (cytosol)
   Genes: WP_001301499.1

Genes: WP_001005582.1, BC48_RS26685, BC48_RS26050, BC48_RS17765, BC48_RS20260, WP_000656027.1, 1005480.3.1950_2_5.peg, 1005480.3.1951_1.peg, BC48_RS10695, BC48_RS10700, BC48_RS02725, WP_000052201.1, BC48_RS23295, WP_000799956.1, BC48_RS13205, BC48_RS26615, BC48_RS07910, WP_000488340.1, 1005480.3.1949_9_6.peg, WP_001301499.1, 1005480.3.1947_10.peg, 1005480.3.1948_11.peg, BC48_RS10685, BC48_RS10680, BC48_RS02915